Transport, extracellular in Streptococcus mutans M21
Subsystem of AGORA2 Streptococcus mutans M21, a genome-scale metabolic model of Streptococcus mutans M21, version 2.01. It holds 151 reactions and 110 genes.

1. 4-aminobenzoic acid transport via proton symport
   4-Aminobenzoate [extracellular space] + H+ [extracellular space] => 4-Aminobenzoate [cytosol] + H+ [cytosol]

2. Acetaldehyde Reversible Transport
   Acetaldehyde [extracellular space] <=> Acetaldehyde [cytosol]

3. N-acetylglucosamine transport via proton symport irreversible
   N-acetyl-D-glucosamine [extracellular space] + H+ [extracellular space] => N-acetyl-D-glucosamine [cytosol] + H+ [cytosol]

4. N-Acetyl-D-glucosamine transport via PEP:Pyr PTS, EC 2.7.1.69
   N-acetyl-D-glucosamine [extracellular space] + Phosphoenolpyruvate [cytosol] => N-acetyl-D-glucosamine 6-phosphate(2-) [cytosol] + Pyruvate [cytosol]
   Genes: SMU62_RS08310 and unknown genes

5. R acetoin diffusion
   (R)-Acetoin [extracellular space] <=> (R)-Acetoin [cytosol]

6. acetate transporter
   Acetate [extracellular space] <=> Acetate [cytosol]

7. adenine transport in via proton symport
   Adenine [extracellular space] + H+ [extracellular space] => Adenine [cytosol] + H+ [cytosol]

8. Adenosylcobalamin transport via ABC system
   Adenosylcobalamin [extracellular space] + ATP [cytosol] + H2O [cytosol] => Adenosylcobalamin [cytosol] + ADP [cytosol] + H+ [cytosol] + phosphate [cytosol]
   Genes: 857133.3.200_58.peg

9. L-alanyl-L-aspartate transport via ABC system
   L-alanyl-L-aspartate [extracellular space] + ATP [cytosol] + H2O [cytosol] => ADP [cytosol] + L-alanyl-L-aspartate [cytosol] + H+ [cytosol] + phosphate [cytosol]
   Genes: SMU62_RS07185 or SMU62_RS07175 or SMU62_RS07180 or SMU62_RS07165

10. L-alanyl-L-glutamine transport via ABC system
   L-alanyl-L-glutamine [extracellular space] + ATP [cytosol] + H2O [cytosol] => ADP [cytosol] + L-alanyl-L-glutamine [cytosol] + H+ [cytosol] + phosphate [cytosol]
   Genes: SMU62_RS07185 or SMU62_RS07175 or SMU62_RS07180 or SMU62_RS07165

11. L-alanyl-L-glutamate transport via ABC system
   L-alanyl-L-glutamate [extracellular space] + ATP [cytosol] + H2O [cytosol] => ADP [cytosol] + L-alanyl-L-glutamate [cytosol] + H+ [cytosol] + phosphate [cytosol]
   Genes: SMU62_RS07185 or SMU62_RS07175 or SMU62_RS07180 or SMU62_RS07165

12. L-alanylglycine transport via ABC system
   L-alanylglycine [extracellular space] + ATP [cytosol] + H2O [cytosol] => ADP [cytosol] + L-alanylglycine [cytosol] + H+ [cytosol] + phosphate [cytosol]
   Genes: SMU62_RS07185 or SMU62_RS07175 or SMU62_RS07180 or SMU62_RS07165

13. L-alanyl-L-histidine transport via ABC system
   L-alanyl-L-histidine [extracellular space] + ATP [cytosol] + H2O [cytosol] => ADP [cytosol] + L-alanyl-L-histidine [cytosol] + H+ [cytosol] + phosphate [cytosol]
   Genes: SMU62_RS07185 or SMU62_RS07175 or SMU62_RS07180 or SMU62_RS07165

14. L-alanyl-L-leucine transport via ABC system
   L-alanyl-L-leucine [extracellular space] + ATP [cytosol] + H2O [cytosol] => ADP [cytosol] + L-alanyl-L-leucine [cytosol] + H+ [cytosol] + phosphate [cytosol]
   Genes: SMU62_RS07185 or SMU62_RS07175 or SMU62_RS07180 or SMU62_RS07165

15. L-alanyl-L-threonine transport via ABC system
   L-alanyl-L-threonine [extracellular space] + ATP [cytosol] + H2O [cytosol] => ADP [cytosol] + L-alanyl-L-threonine [cytosol] + H+ [cytosol] + phosphate [cytosol]
   Genes: SMU62_RS07185 or SMU62_RS07175 or SMU62_RS07180 or SMU62_RS07165

16. L-Alanine Reversible Transport via Proton Symport
   L-alanine [extracellular space] + H+ [extracellular space] <=> L-alanine [cytosol] + H+ [cytosol]

17. arbutin transport via PEP:Pyr PTS
   Arbutin [extracellular space] + Phosphoenolpyruvate [cytosol] => Arbutin 6-phosphate [cytosol] + Pyruvate [cytosol]
   Genes: SMU62_RS04920 and SMU62_RS04920 and SMU62_RS08310 and SMU62_RS04920 and unknown gene

18. L-arabinose transport via ABC system, EC 3.6.3.17
   L-arabinose [extracellular space] + ATP [cytosol] + H2O [cytosol] => ADP [cytosol] + L-arabinose [cytosol] + H+ [cytosol] + phosphate [cytosol]
   Genes: (SMU62_RS05050 and SMU62_RS05045 and SMU62_RS05055) or (SMU62_RS00720 or SMU62_RS05065)

19. L-arginine transport via ABC system, EC 3.6.3.21
   L-arginine [extracellular space] + ATP [cytosol] + H2O [cytosol] => ADP [cytosol] + L-arginine [cytosol] + H+ [cytosol] + phosphate [cytosol]
   Genes: 857133.3.465_30.peg

20. arsenobetaine transport in via ABC system
   Arsenobetaine [extracellular space] + ATP [cytosol] + H2O [cytosol] => ADP [cytosol] + Arsenobetaine [cytosol] + H+ [cytosol] + phosphate [cytosol]
   Genes: SMU62_RS06650 and SMU62_RS06645 and SMU62_RS06650

21. L-aspartate reversible transport via proton symport
   L-aspartate [extracellular space] + H+ [extracellular space] <=> L-aspartate [cytosol] + H+ [cytosol]

22. Biotin transport via ABC system
   ATP [cytosol] + Biotin [extracellular space] + H2O [cytosol] => ADP [cytosol] + Biotin [cytosol] + H+ [cytosol] + phosphate [cytosol]
   Genes: 857133.3.239_16.peg

23. butanesulfonate transport via ABC system
   ATP [cytosol] + butanesulfonate [extracellular space] + H2O [cytosol] => ADP [cytosol] + butanesulfonate [cytosol] + H+ [cytosol] + phosphate [cytosol]
   Genes: unknown genes and SMU62_RS08650

24. Benzamide transport via proton symport
   Benzamide [extracellular space] + H+ [extracellular space] <=> Benzamide [cytosol] + H+ [cytosol]

25. beta-glucuronidase reaction product export Benzoate
   benzoate [cytosol] => benzoate [extracellular space]

26. Calcium transport via proton antiport, irreversible
   calcium(2+) [extracellular space] + H+ [cytosol] => calcium(2+) [cytosol] + H+ [extracellular space]

27. cadmium transport out via ABC system, EC 3.6.3.3, 3.6.3.46
   ATP [cytosol] + Cadmium [cytosol] + H2O [cytosol] => ADP [cytosol] + Cadmium [extracellular space] + H+ [cytosol] + phosphate [cytosol]
   Genes: SMU62_RS07415

28. cellobiose transport via PEPPyr PTS
   cellobiose [extracellular space] + Phosphoenolpyruvate [cytosol] => 6-Phospho-beta-D-glucosyl-(1,4)-D-glucose [cytosol] + Pyruvate [cytosol]
   Genes: (SMU62_RS02500 and SMU62_RS02490) or SMU62_RS02480

29. L-cysteinylglycine transport via ABC system
   ATP [cytosol] + L-cysteinylglycine [extracellular space] + H2O [cytosol] => ADP [cytosol] + L-cysteinylglycine [cytosol] + H+ [cytosol] + phosphate [cytosol]
   Genes: SMU62_RS07185 or SMU62_RS07175 or SMU62_RS07180 or SMU62_RS07165

30. choline transport via ABC system
   ATP [cytosol] + Choline [extracellular space] + H2O [cytosol] => ADP [cytosol] + Choline [cytosol] + H+ [cytosol] + phosphate [cytosol]
   Genes: SMU62_RS06860 and SMU62_RS06855 and SMU62_RS06850 and SMU62_RS06865

31. Choline ABC transport
   ATP [cytosol] + Choline sulfate [extracellular space] + H2O [cytosol] => ADP [cytosol] + Choline sulfate [cytosol] + H+ [cytosol] + phosphate [cytosol]
   Genes: SMU62_RS06860 and SMU62_RS06855 and SMU62_RS06850 and SMU62_RS06865

32. citrate transport in via proton symport
   Citrate [extracellular space] + H+ [extracellular space] => Citrate [cytosol] + H+ [cytosol]
   Genes: I6L88_RS04290 [WP_002263232.1]

33. CO2 Transporter via Diffusion
   CO2 [extracellular space] <=> CO2 [cytosol]

34. cobalt transport in/out via permease (no H+)
   Co2+ [cytosol] <=> Co2+ [extracellular space]
   Genes: SMU62_RS02615

35. L-carnitine transport via ABC system
   ATP [cytosol] + L-Carnitine [extracellular space] + H2O [cytosol] => ADP [cytosol] + L-Carnitine [cytosol] + H+ [cytosol] + phosphate [cytosol]
   Genes: SMU62_RS06850 and SMU62_RS06865 and SMU62_RS06855 and SMU62_RS06860

36. Crotono-betaine ABC transport
   ATP [cytosol] + crotonobetaine [extracellular space] + H2O [cytosol] => ADP [cytosol] + crotonobetaine [cytosol] + H+ [cytosol] + phosphate [cytosol]
   Genes: SMU62_RS06650 and SMU62_RS06645 and SMU62_RS06650

37. L-cysteine transport via ABC system, EC 3.6.3.21
   ATP [cytosol] + L-cysteine [extracellular space] + H2O [cytosol] => ADP [cytosol] + L-cysteine [cytosol] + H+ [cytosol] + phosphate [cytosol]
   Genes: 857133.3.1683_19.peg or 857133.3.309_20.peg or 857133.3.310_19.peg

38. diacetyl transport out via proton antiport
   Diacetyl [cytosol] + H+ [extracellular space] => Diacetyl [extracellular space] + H+ [cytosol]

39. Gemcitabine (2,2-difluorodeoxycytidine) Purine nucleoside ABC transporter
   ATP [cytosol] + Gemcitabine [extracellular space] + H2O [cytosol] => ADP [cytosol] + Gemcitabine [cytosol] + H+ [cytosol] + phosphate [cytosol]
   Genes: 857133.3.615_25.peg or 857133.3.616_24.peg or 857133.3.617_23.peg or 857133.3.618_22.peg

40. 2,2-Difluorodeoxyuridine export
   2,2-Difluorodeoxyuridine [cytosol] => 2,2-Difluorodeoxyuridine [extracellular space]
   Genes: 857133.3.615_25.peg or 857133.3.616_24.peg or 857133.3.617_23.peg or 857133.3.618_22.peg

41. ethanesulfonate transport via ABC system
   ATP [cytosol] + ethanesulfonate [extracellular space] + H2O [cytosol] => ADP [cytosol] + ethanesulfonate [cytosol] + H+ [cytosol] + phosphate [cytosol]
   Genes: SMU62_RS08650 and unknown genes

42. ethanol reversible transport via proton symport
   Ethanol [extracellular space] + H+ [extracellular space] <=> Ethanol [cytosol] + H+ [cytosol]

43. iron (II) transport via ABC system
   ATP [cytosol] + Fe2+ [extracellular space] + H2O [cytosol] => ADP [cytosol] + Fe2+ [cytosol] + H+ [cytosol] + phosphate [cytosol]
   Genes: SMU62_RS04110

44. iron (III) transport via ABC system, EC 3.6.3.30
   ATP [cytosol] + Fe3+ [extracellular space] + H2O [cytosol] => ADP [cytosol] + Fe3+ [cytosol] + H+ [cytosol] + phosphate [cytosol]

45. Ferrichrome transport via ABC module
   ATP [cytosol] + Ferrichrome [extracellular space] + H2O [cytosol] => ADP [cytosol] + Ferrichrome [cytosol] + H+ [cytosol] + phosphate [cytosol]
   Genes: unknown genes and SMU62_RS04995 and unknown gene

46. iron (III) dicitrate transport via ABC system
   ATP [cytosol] + 2 Citrate [extracellular space] + Fe3+ [extracellular space] + H2O [cytosol] => ADP [cytosol] + 2 Citrate [cytosol] + Fe3+ [cytosol] + H+ [cytosol] + phosphate [cytosol]
   Genes: SMU62_RS04990

47. formate transport via diffusion
   Formate [extracellular space] <=> Formate [cytosol]

48. D-fructose transport via PEP:Pyr PTS
   D-Fructose [extracellular space] + Phosphoenolpyruvate [cytosol] => D-Fructose 1-phosphate [cytosol] + Pyruvate [cytosol]
   Genes: unknown gene and SMU62_RS08840 and SMU62_RS08840 and SMU62_RS08840 and SMU62_RS08310

49. Transport of D-Fructose via Uniport
   D-Fructose [extracellular space] <=> D-Fructose [cytosol]

50. Galactitol transport via PEP:Pyr PTS
   galactitol [extracellular space] + Phosphoenolpyruvate [cytosol] => Galactitol 1-phosphate [cytosol] + Pyruvate [cytosol]
   Genes: unknown genes and SMU62_RS08310

51. D-galactose transport via ABC system, EC 3.6.3.17
   ATP [cytosol] + D-Galactose [extracellular space] + H2O [cytosol] => ADP [cytosol] + D-Galactose [cytosol] + H+ [cytosol] + phosphate [cytosol]

52. D-glucosamine transport via PEP:Pyr PTS
   D-Glucosamine [extracellular space] + Phosphoenolpyruvate [cytosol] => D-Glucosamine 6-phosphate [cytosol] + Pyruvate [cytosol]
   Genes: SMU62_RS08310 and unknown gene

53. gbbtn[c] ABC transport
   ATP [cytosol] + gamma-butyrobetaine [extracellular space] + H2O [cytosol] => ADP [cytosol] + gamma-butyrobetaine [cytosol] + H+ [cytosol] + phosphate [cytosol]
   Genes: SMU62_RS06650 and SMU62_RS06645 and SMU62_RS06650

54. D-glucose transport via ABC system, EC 3.6.3.17
   ATP [cytosol] + D-glucose [extracellular space] + H2O [cytosol] => ADP [cytosol] + D-glucose [cytosol] + H+ [cytosol] + phosphate [cytosol]
   Genes: (SMU62_RS05045 and SMU62_RS05050 and SMU62_RS05055) or (SMU62_RS00720 or SMU62_RS05065)

55. D-glucose transport via PEP:Pyr PTS
   D-glucose [extracellular space] + Phosphoenolpyruvate [cytosol] => D-Glucose 6-phosphate [cytosol] + Pyruvate [cytosol]
   Genes: unknown genes and SMU62_RS08310 and unknown genes or (SMU62_RS07465 and SMU62_RS07465)

56. L-glutamine transport via ABC system, EC 3.6.3.21
   ATP [cytosol] + L-glutamine [extracellular space] + H2O [cytosol] => ADP [cytosol] + L-glutamine [cytosol] + H+ [cytosol] + phosphate [cytosol]
   Genes: 857133.3.1083_24.peg or 857133.3.962_25.peg

57. L-glutamate transport via proton symport, reversible
   L-glutamate [extracellular space] + H+ [extracellular space] <=> L-glutamate [cytosol] + H+ [cytosol]

58. Glycyl-L-asparagine transport via ABC system
   ATP [cytosol] + Glycyl-L-asparagine [extracellular space] + H2O [cytosol] => ADP [cytosol] + Glycyl-L-asparagine [cytosol] + H+ [cytosol] + phosphate [cytosol]
   Genes: SMU62_RS07185 or SMU62_RS07175 or SMU62_RS07180 or SMU62_RS07165

59. Glycyl-L-aspartate transport via ABC system
   ATP [cytosol] + Glycyl-L-aspartate [extracellular space] + H2O [cytosol] => ADP [cytosol] + Glycyl-L-aspartate [cytosol] + H+ [cytosol] + phosphate [cytosol]
   Genes: SMU62_RS07185 or SMU62_RS07175 or SMU62_RS07180 or SMU62_RS07165

60. Glycine betaine transport via ABC system
   ATP [cytosol] + glycine betaine [extracellular space] + H2O [cytosol] => ADP [cytosol] + glycine betaine [cytosol] + H+ [cytosol] + phosphate [cytosol]
   Genes: (SMU62_RS06650 and SMU62_RS06645 and SMU62_RS06650) or (SMU62_RS06480 or SMU62_RS08470) or SMU62_RS06485 or SMU62_RS06645

61. Gly-Cys ABC transporter
   ATP [cytosol] + Gly-Cys [extracellular space] + H2O [cytosol] => ADP [cytosol] + Gly-Cys [cytosol] + H+ [cytosol] + phosphate [cytosol]
   Genes: SMU62_RS07185 or SMU62_RS07175 or SMU62_RS07180 or SMU62_RS07165

62. Glycyl-L-glutamine transport via ABC system
   ATP [cytosol] + Glycyl-L-glutamine [extracellular space] + H2O [cytosol] => ADP [cytosol] + Glycyl-L-glutamine [cytosol] + H+ [cytosol] + phosphate [cytosol]
   Genes: SMU62_RS07185 or SMU62_RS07175 or SMU62_RS07180 or SMU62_RS07165

63. Glycyl-L-glutamate transport via ABC system
   ATP [cytosol] + Glycyl-L-glutamate [extracellular space] + H2O [cytosol] => ADP [cytosol] + Glycyl-L-glutamate [cytosol] + H+ [cytosol] + phosphate [cytosol]
   Genes: SMU62_RS07185 or SMU62_RS07175 or SMU62_RS07180 or SMU62_RS07165

64. Transport of Glycylleucine by the Apical Pept1 Amino Acid Transporters
   Glycylleucine [extracellular space] + H+ [extracellular space] => Glycylleucine [cytosol] + H+ [cytosol]
   Genes: SMU62_RS07185 or SMU62_RS07175 or SMU62_RS07180 or SMU62_RS07165

65. Glycyl-L-methionine transport via ABC system
   ATP [cytosol] + Glycyl-L-methionine [extracellular space] + H2O [cytosol] => ADP [cytosol] + Glycyl-L-methionine [cytosol] + H+ [cytosol] + phosphate [cytosol]
   Genes: SMU62_RS07185 or SMU62_RS07175 or SMU62_RS07180 or SMU62_RS07165

66. Glycyl-L-phenylalanine transport via ABC system
   ATP [cytosol] + Glycylphenylalanine [extracellular space] + H2O [cytosol] => ADP [cytosol] + Glycylphenylalanine [cytosol] + H+ [cytosol] + phosphate [cytosol]
   Genes: SMU62_RS07185 or SMU62_RS07175 or SMU62_RS07180 or SMU62_RS07165

67. Glycyl-L-proline transport via ABC system
   ATP [cytosol] + Glycylproline [extracellular space] + H2O [cytosol] => ADP [cytosol] + Glycylproline [cytosol] + H+ [cytosol] + phosphate [cytosol]
   Genes: SMU62_RS07185 or SMU62_RS07175 or SMU62_RS07180 or SMU62_RS07165

68. Glycyl-L-tyrosine transport via ABC system
   ATP [cytosol] + Glycyl-L-tyrosine [extracellular space] + H2O [cytosol] => ADP [cytosol] + Glycyl-L-tyrosine [cytosol] + H+ [cytosol] + phosphate [cytosol]
   Genes: SMU62_RS07185 or SMU62_RS07175 or SMU62_RS07180 or SMU62_RS07165

69. guanine transport in via proton symport
   Guanine [extracellular space] + H+ [extracellular space] => Guanine [cytosol] + H+ [cytosol]

70. H2O Transport via Diffusion
   H2O [extracellular space] <=> H2O [cytosol]

71. Heme transport via ABC system, EC 3.6.3.41
   ATP [cytosol] + H2O [cytosol] + Protoheme [extracellular space] => ADP [cytosol] + H+ [cytosol] + Protoheme [cytosol] + phosphate [cytosol]

72. hexanesulfonate transport via ABC system
   ATP [cytosol] + H2O [cytosol] + hexanesulfonate [extracellular space] => ADP [cytosol] + H+ [cytosol] + hexanesulfonate [cytosol] + phosphate [cytosol]
   Genes: SMU62_RS08650 and unknown genes

73. Mercury (Hg+2) ABC transporter
   ATP [cytosol] + H2O [cytosol] + Hg2+ [cytosol] => ADP [cytosol] + H+ [cytosol] + Hg2+ [extracellular space] + phosphate [cytosol]
   Genes: SMU62_RS07415

74. Transport of L-Histidine by Y+ Transporter
   L-histidine [cytosol] <=> L-histidine [extracellular space]
   Genes: 857133.3.1193_16.peg

75. Hydroxymethylpyrimidine transport via ABC
   4-Amino-5-hydroxymethyl-2-methylpyrimidine [extracellular space] + ATP [cytosol] + H2O [cytosol] => 4-Amino-5-hydroxymethyl-2-methylpyrimidine [cytosol] + ADP [cytosol] + H+ [cytosol] + phosphate [cytosol]
   Genes: 857133.3.1254.peg

76. L-isoleucine transport via ABC system
   ATP [cytosol] + H2O [cytosol] + L-isoleucine [extracellular space] => ADP [cytosol] + H+ [cytosol] + L-isoleucine [cytosol] + phosphate [cytosol]
   Genes: 857133.3.986_22.peg or 857133.3.987_23.peg or 857133.3.988_26.peg or 857133.3.989_25.peg or 857133.3.990_24.peg

77. Inulin import through ABC transport system
   ATP [cytosol] + H2O [cytosol] + Chicory inulin [extracellular space] => ADP [cytosol] + H+ [cytosol] + Chicory inulin [cytosol] + phosphate [cytosol]

78. isethionate transport via ABC system
   ATP [cytosol] + H2O [cytosol] + Isethionic acid [extracellular space] => ADP [cytosol] + H+ [cytosol] + Isethionic acid [cytosol] + phosphate [cytosol]
   Genes: SMU62_RS08650 and unknown genes

79. Lactose transport via PEP:Pyr PTS, EC 2.8.3.1
   Lactose [extracellular space] + Phosphoenolpyruvate [cytosol] => Lactose 6-phosphate [cytosol] + Pyruvate [cytosol]
   Genes: SMU62_RS03400 or SMU62_RS03395 or SMU62_RS03400

80. L-cysteate transport via ABC system
   L-cysteate(1-) [extracellular space] + ATP [cytosol] + H2O [cytosol] => L-cysteate(1-) [cytosol] + ADP [cytosol] + H+ [cytosol] + phosphate [cytosol]
   Genes: SMU62_RS08650 and unknown genes

81. L-leucine transport via ABC system
   ATP [cytosol] + H2O [cytosol] + L-leucine [extracellular space] => ADP [cytosol] + H+ [cytosol] + L-leucine [cytosol] + phosphate [cytosol]
   Genes: 857133.3.986_22.peg or 857133.3.987_23.peg or 857133.3.988_26.peg or 857133.3.989_25.peg or 857133.3.990_24.peg

82. L-leucine reversible transport via proton symport
   H+ [extracellular space] + L-leucine [extracellular space] <=> H+ [cytosol] + L-leucine [cytosol]

83. L-lysine reversible transport via proton symport
   H+ [extracellular space] + L-lysine [extracellular space] <=> H+ [cytosol] + L-lysine [cytosol]
   Genes: 857133.3.466_28.peg

84. L-Lactate Reversible Transport via Proton Symport
   H+ [extracellular space] + L-lactate [extracellular space] <=> H+ [cytosol] + L-lactate [cytosol]

85. maltohexaose transport via ABC system
   ATP [cytosol] + H2O [cytosol] + Maltohexaose [extracellular space] => ADP [cytosol] + H+ [cytosol] + Maltohexaose [cytosol] + phosphate [cytosol]
   Genes: SMU62_RS00710 or SMU62_RS00715 or SMU62_RS00705

86. Maltotriose transport via ABC system, EC 3.6.3
   ATP [cytosol] + H2O [cytosol] + maltotriose [extracellular space] => ADP [cytosol] + H+ [cytosol] + maltotriose [cytosol] + phosphate [cytosol]
   Genes: SMU62_RS00715 and SMU62_RS00705 and SMU62_RS00710 and unknown gene

87. maltose transport via ABC system, EC 3.6.3.19
   ATP [cytosol] + H2O [cytosol] + Maltose [extracellular space] => ADP [cytosol] + H+ [cytosol] + Maltose [cytosol] + phosphate [cytosol]
   Genes: (SMU62_RS05045 and SMU62_RS05050 and SMU62_RS05055) or (SMU62_RS05065 or SMU62_RS00720) or (SMU62_RS00710 and SMU62_RS00715 and SMU62_RS00705)

88. maltose transport via PEP:Pyr PTS
   Maltose [extracellular space] + Phosphoenolpyruvate [cytosol] => Maltose 6-phosphate [cytosol] + Pyruvate [cytosol]
   Genes: unknown gene and SMU62_RS07465 and SMU62_RS08310 and SMU62_RS07465

89. mannotriose transport via ABC transporter
   ATP [cytosol] + H2O [cytosol] + mannotriose (beta-1,4) [extracellular space] => ADP [cytosol] + H+ [cytosol] + mannotriose (beta-1,4) [cytosol] + phosphate [cytosol]

90. mannose transport via ABC transporter
   ATP [cytosol] + H2O [cytosol] + D-Mannose [extracellular space] => ADP [cytosol] + H+ [cytosol] + D-Mannose [cytosol] + phosphate [cytosol]

91. D-mannose transport via PEP:Pyr PTS
   D-Mannose [extracellular space] + Phosphoenolpyruvate [cytosol] => D-Mannose 6-phosphate [cytosol] + Pyruvate [cytosol]
   Genes: SMU62_RS01870 or (SMU62_RS01860 and SMU62_RS01865 and SMU62_RS08310 and (SMU62_RS01860 or SMU62_RS03360) and unknown gene)

92. melibiose transport via ABC system (import)
   ATP [cytosol] + H2O [cytosol] + Melibiose [extracellular space] => ADP [cytosol] + H+ [cytosol] + Melibiose [cytosol] + phosphate [cytosol]

93. L-methionyl-L-alanine transport via ABC system
   ATP [cytosol] + H2O [cytosol] + L-methionyl-L-alanine [extracellular space] => ADP [cytosol] + H+ [cytosol] + L-methionyl-L-alanine [cytosol] + phosphate [cytosol]
   Genes: SMU62_RS07185 or SMU62_RS07175 or SMU62_RS07180 or SMU62_RS07165

94. D-methionine transport via ABC system
   ATP [cytosol] + H2O [cytosol] + D-Methionine [extracellular space] => ADP [cytosol] + H+ [cytosol] + D-Methionine [cytosol] + phosphate [cytosol]
   Genes: SMU62_RS01250 and unknown gene and SMU62_RS01235

95. L-methionine S-oxide transport via ABC system
   ATP [cytosol] + H2O [cytosol] + L-Methionine Sulfoxide [extracellular space] => ADP [cytosol] + H+ [cytosol] + L-Methionine Sulfoxide [cytosol] + phosphate [cytosol]
   Genes: SMU62_RS01235 and unknown gene and SMU62_RS01250

96. L-methionine R-oxide transport via ABC system
   ATP [cytosol] + H2O [cytosol] + L-methionine-R-sulfoxide [extracellular space] => ADP [cytosol] + H+ [cytosol] + L-methionine-R-sulfoxide [cytosol] + phosphate [cytosol]
   Genes: SMU62_RS01235 and unknown gene and SMU62_RS01250

97. L-methionine transport via ABC system
   ATP [cytosol] + H2O [cytosol] + L-methionine [extracellular space] => ADP [cytosol] + H+ [cytosol] + L-methionine [cytosol] + phosphate [cytosol]
   Genes: 857133.3.1674_28.peg or 857133.3.1676_26.peg or 857133.3.1679_24.peg or 857133.3.1680_23.peg or 857133.3.1682_25.peg

98. mannitol transport via PEP:Pyr PTS
   D-Mannitol [extracellular space] + Phosphoenolpyruvate [cytosol] => D-Mannitol 1-phosphate [cytosol] + Pyruvate [cytosol]
   Genes: unknown gene and SMU62_RS06100 and SMU62_RS06090 and SMU62_RS08310 and SMU62_RS06090

99. manganese transport via ABC system, EC 3.6.3.35
   ATP [cytosol] + H2O [cytosol] + Mn2+ [extracellular space] => ADP [cytosol] + H+ [cytosol] + Mn2+ [cytosol] + phosphate [cytosol]
   Genes: SMU62_RS02810 and unknown gene and SMU62_RS02805 and SMU62_RS02800

100. manganese transport in via proton symport
   H+ [extracellular space] + Mn2+ [extracellular space] => H+ [cytosol] + Mn2+ [cytosol]
   Genes: SMU62_RS05510

101. MOPS transport via ABC system
   ATP [cytosol] + H2O [cytosol] + 3-(n-Morpholino)Propanesulfonic Acid [extracellular space] => ADP [cytosol] + H+ [cytosol] + 3-(n-Morpholino)Propanesulfonic Acid [cytosol] + phosphate [cytosol]
   Genes: SMU62_RS08650 and unknown genes

102. methanesulfonate transport via ABC system (periplasm)
   ATP [cytosol] + H2O [cytosol] + methanesulfonate [extracellular space] => ADP [cytosol] + H+ [cytosol] + methanesulfonate [cytosol] + phosphate [cytosol]
   Genes: SMU62_RS08650 and unknown genes

103. Nicotinic acid transport in via ABC transporter
   ATP [cytosol] + H2O [cytosol] + Nicotinate [extracellular space] => ADP [cytosol] + H+ [cytosol] + Nicotinate [cytosol] + phosphate [cytosol]
   Genes: 857133.3.291.peg

104. Nicotinamide transport by proton symport reversible
   H+ [cytosol] + Nicotinamide [cytosol] <=> H+ [extracellular space] + Nicotinamide [extracellular space]

105. Transport of Ammonium ion, EC 3.2.1.18
   Ammonium [extracellular space] <=> Ammonium [cytosol]

106. NMN permease
   NMN [extracellular space] => NMN [cytosol]
   Genes: 857133.3.950_8.peg

107. O2 transport in via diffusion
   O2 [extracellular space] => O2 [cytosol]

108. Lead (Pb+2) ABC transporter
   ATP [cytosol] + H2O [cytosol] + Lead [cytosol] => ADP [cytosol] + H+ [cytosol] + Lead [extracellular space] + phosphate [cytosol]
   Genes: SMU62_RS07415

109. phosphate transport via ABC system, EC 3.6.3.27
   ATP [cytosol] + H2O [cytosol] + phosphate [extracellular space] => ADP [cytosol] + H+ [cytosol] + 2 phosphate [cytosol]
   Genes: SMU62_RS06300 and SMU62_RS06295 and (SMU62_RS06310 or SMU62_RS06315) and SMU62_RS06305

110. Pantothenate transport via ECF transporter
   ATP [cytosol] + H2O [cytosol] + (R)-Pantothenate [extracellular space] => ADP [cytosol] + H+ [cytosol] + phosphate [cytosol] + (R)-Pantothenate [cytosol]
   Genes: 857133.3.576.peg

111. L-proline transport via ABC system
   ATP [cytosol] + H2O [cytosol] + L-proline [extracellular space] => ADP [cytosol] + H+ [cytosol] + phosphate [cytosol] + L-proline [cytosol]
   Genes: (SMU62_RS08470 or SMU62_RS06480) or SMU62_RS06485

112. Putrescine-ABC transport, EC 3.6.3.31
   ATP [cytosol] + H2O [cytosol] + Putrescine [extracellular space] => ADP [cytosol] + H+ [cytosol] + phosphate [cytosol] + Putrescine [cytosol]
   Genes: SMU62_RS04900 and SMU62_RS04910 and unknown gene and SMU62_RS04915 and unknown gene and SMU62_RS04905 and unknown gene

113. Pyridoxamine transport via ECF transporter
   ATP [cytosol] + H2O [cytosol] + Pyridoxamine [extracellular space] => ADP [cytosol] + H+ [cytosol] + phosphate [cytosol] + Pyridoxamine [cytosol]

114. Pyridoxine transport via ECF transporter
   ATP [cytosol] + H2O [cytosol] + Pyridoxine [extracellular space] => ADP [cytosol] + H+ [cytosol] + phosphate [cytosol] + Pyridoxine [cytosol]
   Genes: 857133.3.941_17.peg

115. Ubiquinone-8 uptake via ABC transporter
   ATP [cytosol] + H2O [cytosol] + Ubiquinone-8 [extracellular space] => ADP [cytosol] + H+ [cytosol] + phosphate [cytosol] + Ubiquinone-8 [cytosol]

116. raffinose transport via ABC system (import)
   ATP [cytosol] + H2O [cytosol] + Raffinose [extracellular space] => ADP [cytosol] + H+ [cytosol] + phosphate [cytosol] + Raffinose [cytosol]

117. riboflavin transport in via proton symport reversible
   H+ [extracellular space] + Riboflavin [extracellular space] <=> H+ [cytosol] + Riboflavin [cytosol]
   Genes: SMU62_RS03880

118. Riboflavin Transport (ATP Dependent)
   ATP [cytosol] + H2O [cytosol] + Riboflavin [extracellular space] => ADP [cytosol] + H+ [cytosol] + phosphate [cytosol] + Riboflavin [cytosol]
   Genes: 857133.3.1134.peg

119. salicin transport via PEP:Pyr PTS
   Phosphoenolpyruvate [cytosol] + Salicin [extracellular space] => Pyruvate [cytosol] + Salicin 6-phosphate [cytosol]
   Genes: SMU62_RS04920 and SMU62_RS04920 and SMU62_RS08310 and SMU62_RS04920 and unknown gene

120. D sorbitol transport via PEPPyr PTS
   Phosphoenolpyruvate [cytosol] + D-glucitol [extracellular space] => Pyruvate [cytosol] + D-Sorbitol 6-phosphate [cytosol]
   Genes: SMU62_RS08310 and SMU62_RS01405 and SMU62_RS01410 and unknown gene and SMU62_RS01400

121. D sorbitol transport in via proton symport
   H+ [extracellular space] + D-glucitol [extracellular space] <=> H+ [cytosol] + D-glucitol [cytosol]

122. L-serine reversible transport via proton symport
   H+ [extracellular space] + L-serine [extracellular space] <=> H+ [cytosol] + L-serine [cytosol]

123. sulfate transport in via proton symport
   H+ [extracellular space] + sulfate [extracellular space] <=> H+ [cytosol] + sulfate [cytosol]

124. spermidine transport via ABC system, EC 3.6.3.31
   ATP [cytosol] + H2O [cytosol] + Spermidine [extracellular space] => ADP [cytosol] + H+ [cytosol] + phosphate [cytosol] + Spermidine [cytosol]
   Genes: SMU62_RS04915 and unknown genes and SMU62_RS04905 and SMU62_RS04900 and SMU62_RS04910 and unknown gene

125. stachyose transport via ABC system (import)
   ATP [cytosol] + H2O [cytosol] + Stachyose [extracellular space] => ADP [cytosol] + H+ [cytosol] + phosphate [cytosol] + Stachyose [cytosol]

126. Succinate transport via diffusion
   Succinate [cytosol] <=> Succinate [extracellular space]

127. sucrose transport via PEP:Pyr PTS, EC 2.7.1.69
   Phosphoenolpyruvate [cytosol] + Sucrose [extracellular space] => Pyruvate [cytosol] + Sucrose 6-phosphate [cytosol]
   Genes: SMU62_RS02670 and unknown gene and SMU62_RS02670 and SMU62_RS08310

128. sulfoacetate transport via ABC system
   ATP [cytosol] + H2O [cytosol] + sulfoacetate [extracellular space] => ADP [cytosol] + H+ [cytosol] + phosphate [cytosol] + sulfoacetate [cytosol]
   Genes: SMU62_RS08650 and unknown genes

129. taurine transport via ABC system, EC 3.6.3.36
   ATP [cytosol] + H2O [cytosol] + Taurine [extracellular space] => ADP [cytosol] + H+ [cytosol] + phosphate [cytosol] + Taurine [cytosol]
   Genes: unknown genes and SMU62_RS08650

130. thiamine transport via ABC system
   ATP [cytosol] + H2O [cytosol] + Thiamin [extracellular space] => ADP [cytosol] + H+ [cytosol] + phosphate [cytosol] + Thiamin [cytosol]
   Genes: 857133.3.202.peg

131. L-threonine reversible transport via proton symport
   H+ [extracellular space] + L-threonine [extracellular space] <=> H+ [cytosol] + L-threonine [cytosol]

132. trehalose transport via PEP:Pyr PTS, EC 2.7.1.69
   Phosphoenolpyruvate [cytosol] + Trehalose [extracellular space] => Pyruvate [cytosol] + alpha,alpha-Trehalose 6-phosphate [cytosol]
   Genes: SMU62_RS08310 and SMU62_RS07495 and SMU62_RS07495 and unknown gene

133. uracil transport in via proton symport reversible
   H+ [extracellular space] + uracil [extracellular space] <=> H+ [cytosol] + uracil [cytosol]
   Genes: SMU62_RS08910 or WP_002277672.1

134. L-valine transport via ABC system
   ATP [cytosol] + H2O [cytosol] + L-valine [extracellular space] => ADP [cytosol] + H+ [cytosol] + phosphate [cytosol] + L-valine [cytosol]
   Genes: 857133.3.986_22.peg or 857133.3.987_23.peg or 857133.3.988_26.peg or 857133.3.989_25.peg or 857133.3.990_24.peg

135. D-xylitol transport via ABC system
   ATP [cytosol] + H2O [cytosol] + xylitol [extracellular space] => ADP [cytosol] + H+ [cytosol] + phosphate [cytosol] + xylitol [cytosol]

136. zinc transport via ABC system, EC 3.6.3.5
   ATP [cytosol] + H2O [cytosol] + Zinc [extracellular space] => ADP [cytosol] + H+ [cytosol] + phosphate [cytosol] + Zinc [cytosol]
   Genes: unknown gene and SMU62_RS02090 and (SMU62_RS07780 or SMU62_RS02095)

137. Major Facilitator(MFS) TCDB:2.A.1.14.6
   Chloride [extracellular space] <=> Chloride [cytosol]
   Genes: SMU62_RS05325 or SMU62_RS05320

138. 7-Aminoclonazepam transport, reversible, hypothetical reaction
   7-Aminoclonazepam [extracellular space] <=> 7-Aminoclonazepam [cytosol]

139. 7-Amino Nitrozepam transport, reversible, hypothetical reaction
   7-Amino Nitrozepam [extracellular space] <=> 7-Amino Nitrozepam [cytosol]

140. Chloramphenicol transport, reversible, hypothetical reaction
   Chloramphenicol [extracellular space] <=> Chloramphenicol [cytosol]

141. Clonazepam transport, reversible, hypothetical reaction
   Clonazepam [extracellular space] <=> Clonazepam [cytosol]

142. Nitrosochloramphenicol transport, reversible, hypothetical reaction
   Nitrosochloramphenicol [extracellular space] <=> Nitrosochloramphenicol [cytosol]

143. Nitrazepam transport, reversible, hypothetical reaction
   Nitrazepam, Benzalin, Neozepam [extracellular space] <=> Nitrazepam, Benzalin, Neozepam [cytosol]

144. Copper transport via ABC system, EC 3.6.3.4
   ATP [cytosol] + Cu2+ [extracellular space] + H2O [cytosol] => ADP [cytosol] + Cu2+ [cytosol] + H+ [cytosol] + phosphate [cytosol]
   Genes: SMU62_RS07760 or SMU62_RS07415

145. Copper export via ATPase, EC 3.6.3, 3.6.3.4
   ATP [cytosol] + Cu2+ [cytosol] + H2O [cytosol] => ADP [cytosol] + Cu2+ [extracellular space] + H+ [cytosol] + phosphate [cytosol]
   Genes: SMU62_RS07415 or SMU62_RS07760

146. Folate Transport by ABCa11
   ATP [cytosol] + Folate [cytosol] + H2O [cytosol] => ADP [cytosol] + Folate [extracellular space] + H+ [cytosol] + phosphate [cytosol]
   Genes: 857133.3.1457_25.peg

147. Folate transport via ECF transporter
   ATP [cytosol] + Folate [extracellular space] + H2O [cytosol] => ADP [cytosol] + Folate [cytosol] + H+ [cytosol] + phosphate [cytosol]

148. potassium transport via uniport reversible (facilitated diffusion)
   potassium [extracellular space] <=> potassium [cytosol]

149. potassium proton antiporter irreversible
   H+ [extracellular space] + potassium [cytosol] => H+ [cytosol] + potassium [extracellular space]
   Genes: (I6L88_RS01230 [WP_002262565.1] or SMU62_RS03850) or (SMU62_RS03855 or SMU62_RS01660 or SMU62_RS01655)

150. magnesium transport via ABC system, EC 3.6.3.2
   ATP [cytosol] + H2O [cytosol] + magnesium [extracellular space] => ADP [cytosol] + H+ [cytosol] + magnesium [cytosol] + phosphate [cytosol]

151. magnesium transport in/out via permease (no H+)
   magnesium [cytosol] <=> magnesium [extracellular space]
   Genes: I6L88_RS00540 [WP_002262667.1] or SMU62_RS02615

Genes: SMU62_RS08310, 857133.3.200_58.peg, SMU62_RS07185, SMU62_RS07175, SMU62_RS07180, SMU62_RS07165, SMU62_RS04920, SMU62_RS05050, SMU62_RS05045, SMU62_RS05055, SMU62_RS00720, SMU62_RS05065, 857133.3.465_30.peg, SMU62_RS06650, SMU62_RS06645, 857133.3.239_16.peg, SMU62_RS08650, SMU62_RS07415, SMU62_RS02500, SMU62_RS02490, SMU62_RS02480, SMU62_RS06860, SMU62_RS06855, SMU62_RS06850, SMU62_RS06865, I6L88_RS04290, SMU62_RS02615, 857133.3.1683_19.peg, 857133.3.309_20.peg, 857133.3.310_19.peg, SMU62_RS07760, 857133.3.615_25.peg, 857133.3.616_24.peg, 857133.3.617_23.peg, 857133.3.618_22.peg, SMU62_RS04110, SMU62_RS04995, SMU62_RS04990, 857133.3.1457_25.peg, SMU62_RS08840, SMU62_RS07465, 857133.3.1083_24.peg, 857133.3.962_25.peg, SMU62_RS06480, SMU62_RS08470, SMU62_RS06485, 857133.3.1193_16.peg, 857133.3.1254.peg, 857133.3.986_22.peg, 857133.3.987_23.peg, 857133.3.988_26.peg, 857133.3.989_25.peg, 857133.3.990_24.peg, I6L88_RS01230, SMU62_RS03850, SMU62_RS03855, SMU62_RS01660, SMU62_RS01655, SMU62_RS03400, SMU62_RS03395, 857133.3.466_28.peg, SMU62_RS00710, SMU62_RS00715, SMU62_RS00705, SMU62_RS01870, SMU62_RS01860, SMU62_RS01865, SMU62_RS03360, SMU62_RS01250, SMU62_RS01235, 857133.3.1674_28.peg, 857133.3.1676_26.peg, 857133.3.1679_24.peg, 857133.3.1680_23.peg, 857133.3.1682_25.peg, I6L88_RS00540, SMU62_RS06100, SMU62_RS06090, SMU62_RS02810, SMU62_RS02805, SMU62_RS02800, SMU62_RS05510, 857133.3.291.peg, 857133.3.950_8.peg, SMU62_RS06300, SMU62_RS06295, SMU62_RS06310, SMU62_RS06315, SMU62_RS06305, 857133.3.576.peg, SMU62_RS04900, SMU62_RS04910, SMU62_RS04915, SMU62_RS04905, 857133.3.941_17.peg, SMU62_RS03880, 857133.3.1134.peg, SMU62_RS01405, SMU62_RS01410, SMU62_RS01400, SMU62_RS02670, 857133.3.202.peg, SMU62_RS07495, SMU62_RS08910, WP_002277672.1, SMU62_RS02090, SMU62_RS07780, SMU62_RS02095, SMU62_RS05325, SMU62_RS05320